# Cardiolipin Biosynthesis CL(14:1(9Z)/16:0/16:1(9Z)/20:0) (PW011029)

Organism: Saccharomyces cerevisiae S288C
Source: YMDB

## Proteins
Probable 1-acyl-sn-glycerol-3-phosphate acyltransferase (SLC1, YDL052C, P33333); Glycerol-3-phosphate O-acyltransferase 1 (GPT1, YBL011W, P32784); Glycerol-3-phosphate O-acyltransferase 2 (GPT2, YKR067W, P36148); Lysophospholipid acyltransferase (ALE1, YOR175C, Q08548); CDP-diacylglycerol--glycerol-3-phosphate 3-phosphatidyltransferase (PGS1, YCL004W, P25578); Phosphatidate cytidylyltransferase (CDS1, YBR029C, P38221); Cardiolipin synthase (CRD1, YDL142C, Q07560); Lipase 5 (TGL5, YOR081C, Q12043); Lipase 4 (TGL4, YKR089C, P36165); Phosphatidylglycerophosphatase GEP4, mitochondrial (GEP4, YHR100C, P38812); Taz1p (N1NWI7); Cld1p (N1P9W4); Mitochondrial distribution and morphology protein 35 (MDM35, YKL053C-A, O60200); Mitochondrial distribution and morphology protein 10 (MDM10, YAL010C, P18409); Maintenance of mitochondrial morphology protein 1 (MMM1, YLL006W, P41800); Mitochondrial distribution and morphology protein 34 (MDM34, YGL219C, P53083); Phosphatidate cytidylyltransferase, mitochondrial (TAM41, YGR046W, P53230); Protein UPS1, mitochondrial (UPS1, YLR193C, Q05776); Lysophosphatidic acid:oleoyl-CoA acyltransferase 1 (LOA1, YPR139C, Q06508); Mitochondrial distribution and morphology protein 12 (MDM12, YOL009C, Q92328)

## Metabolites
Coenzyme A; Glycerol 3-phosphate; Pyrophosphate; LPA(16:0/0:0); Cytidine triphosphate; Palmityl-CoA; Dihydroxyacetone phosphate; Cytidine monophosphate; NADPH; NADP; hexadec-2-enoyl-CoA; palmitoyl-CoA; hydron; water; phosphate; PA(14:1(9Z)/16:0); PA(16:0/16:1(9Z)); CL(14:1(9Z)/16:0/16:1(9Z)/20:0); 1-MLCL(0:0/14:1(9Z)/16:0/16:1(9Z)); 2-MLCL(14:1(9Z)/16:0/16:1(9Z)/0:0); CDP-DG(14:1(9Z)/16:0); CDP-DG(16:1(9Z)/20:0); PGP(14:1(9Z)/16:0); PG(14:1(9Z)/16:0); Glycerone phosphate

## Reactions of these enzymes among the pathway's metabolites
1. PA(14:1(9Z)/16:0) + Hydrogen Ion + Cytidine triphosphate => Pyrophosphate + CDP-DG(14:1(9Z)/16:0); enzyme: Phosphatidate cytidylyltransferase (CDS1), Phosphatidate cytidylyltransferase, mitochondrial (TAM41)
2. CDP-DG(14:1(9Z)/16:0) + Glycerol 3-phosphate => PGP(14:1(9Z)/16:0) + Hydrogen Ion + Cytidine monophosphate; enzyme: CDP-diacylglycerol--glycerol-3-phosphate 3-phosphatidyltransferase (PGS1)
3. PGP(14:1(9Z)/16:0) + Water => Phosphate + PG(14:1(9Z)/16:0); enzyme: Phosphatidylglycerophosphatase GEP4, mitochondrial (GEP4)
4. PG(14:1(9Z)/16:0) + CDP-DG(16:1(9Z)/20:0) => Cytidine monophosphate + Hydrogen Ion + CL(14:1(9Z)/16:0/16:1(9Z)/20:0); enzyme: Cardiolipin synthase (CRD1)
5. CL(14:1(9Z)/16:0/16:1(9Z)/20:0) => 1-MLCL(0:0/14:1(9Z)/16:0/16:1(9Z)); enzyme: Cld1p (N1P9W4)
6. 2-MLCL(14:1(9Z)/16:0/16:1(9Z)/0:0) => CL(14:1(9Z)/16:0/16:1(9Z)/20:0); enzyme: Taz1p (N1NWI7)